Cardiolipin Biosynthesis CL(16:1(9Z)/16:0/16:1(9Z)/18:0) (SMP0027492, PW028369)

Organism: Homo sapiens
Category: Metabolite Pathway / Metabolic

Description:
Cardiolipin (CL) is an important component of the inner mitochondrial membrane where it constitutes about 20% of the total lipid composition. It is essential for the optimal function of numerous enzymes that are involved in mitochondrial energy metabolism. (Wikipedia) Cardiolipin biosynthesis occurs mainly in the mitochondria, but there also exists an alternative synthesis route for CDP-diacylglycerol that takes place in the endoplasmic reticulum. This second route may supplement this pathway. All membrane-localized enzymes are coloured dark green in the image. First, dihydroxyacetone phosphate (or glycerone phosphate) from glycolysis is used by the cytosolic enzyme glycerol-3-phosphate dehydrogenase [NAD(+)] to synthesize sn-glycerol 3-phosphate. Second, the mitochondrial outer membrane enzyme glycerol-3-phosphate acyltransferase esterifies an acyl-group to the sn-1 position of sn-glycerol 3-phosphate to form 1-acyl-sn-glycerol 3-phosphate (lysophosphatidic acid or LPA). Third, the enzyme 1-acyl-sn-glycerol-3-phosphate acyltransferase converts LPA into phosphatidic acid (PA or 1,2-diacyl-sn-glycerol 3-phosphate) by esterifying an acyl-group to the sn-2 position of the glycerol backbone. PA is then transferred to the inner mitochondrial membrane to continue cardiolipin synthesis. Fourth, magnesium-dependent phosphatidate cytidylyltransferase catalyzes the conversion of PA into CDP-diacylglycerol. Fifth, CDP-diacylglycerol--glycerol-3-phosphate 3-phosphatidyltransferase synthesizes phosphatidylglycerophosphate (PGP). Sixth, phosphatidylglycerophosphatase and protein-tyrosine phosphatase dephosphorylates PGP to form phosphatidylglycerol (PG). Last, cardiolipin synthase catalyzes the synthesis of cardiolipin by transferring a phosphatidyl group from a second CDP-diacylglycerol to PG. It requires a divalent metal cation cofactor.

Steps:
1. NADH + Dihydroxyacetone phosphate + Hydrogen Ion => NAD + Glycerol 3-phosphate; enzyme: Glycerol-3-phosphate dehydrogenase [NAD(+)], cytoplasmic (GPD1)
2. Palmitoleyl-CoA + Glycerol 3-phosphate => Coenzyme A + LPA(16:1(9Z)/0:0); enzyme: Glycerol-3-phosphate acyltransferase 1, mitochondrial (GPAM)
3. LPA(16:1(9Z)/0:0) + Palmityl-CoA => Coenzyme A + PA(16:1(9Z)/16:0); enzyme: 1-acyl-sn-glycerol-3-phosphate acyltransferase epsilon (AGPAT5)
4. Cytidine triphosphate + PA(16:1(9Z)/16:0) => CDP-DG(16:1(9Z)/16:0) + Pyrophosphate; enzyme: Phosphatidate cytidylyltransferase 2 (CDS2); EC 2.7.7.41
5. CDP-DG(16:1(9Z)/16:0) + Glycerol 3-phosphate => Cytidine monophosphate + PGP(16:1(9Z)/16:0); enzyme: CDP-diacylglycerol--glycerol-3-phosphate 3-phosphatidyltransferase, mitochondrial (PGS1); EC 2.7.8.5
6. PGP(16:1(9Z)/16:0) + Water => PG(16:1(9Z)/16:0) + Phosphate; enzyme: Phosphatidylglycerophosphatase and protein-tyrosine phosphatase 1 (PTPMT1)
7. PG(16:1(9Z)/16:0) + CDP-DG(16:1(9Z)/18:0) => Cytidine monophosphate + CL(16:1(9Z)/16:0/16:1(9Z)/18:0); enzyme: Cardiolipin synthase (CRLS1)

Linked pathways:
Glycolysis via Dihydroxyacetone phosphate

Proteins:
Phosphatidate cytidylyltransferase 2 (CDS2, O95674); Cardiolipin synthase (CRLS1, Q9UJA2); CDP-diacylglycerol--glycerol-3-phosphate 3-phosphatidyltransferase, mitochondrial (PGS1, Q32NB8); Glycerol-3-phosphate acyltransferase 1, mitochondrial (GPAM, Q9HCL2); Glycerol-3-phosphate dehydrogenase [NAD(+)], cytoplasmic (GPD1, P21695); Phosphatidylglycerophosphatase and protein-tyrosine phosphatase 1 (PTPMT1, Q8WUK0); 1-acyl-sn-glycerol-3-phosphate acyltransferase epsilon (AGPAT5, Q9NUQ2)

Metabolites:
CDP-DG(16:1(9Z)/16:0); CDP-DG(16:1(9Z)/18:0); CL(16:1(9Z)/16:0/16:1(9Z)/18:0); Coenzyme A; Cytidine monophosphate; Cytidine triphosphate; Dihydroxyacetone phosphate; Glycerol 3-phosphate; Hydrogen Ion; LPA(16:1(9Z)/0:0); NAD; NADH; PA(16:1(9Z)/16:0); PG(16:1(9Z)/16:0); PGP(16:1(9Z)/16:0); Palmitoleyl-CoA; Palmityl-CoA; Phosphate; Pyrophosphate; Water

References:
PMID 16678169, PMID 21173190, PMID 22409430, PMID 18238778, PMID 16460752, PMID 24549054, PMID 7772607, PMID 14702039, PMID 17974005